1348662.3 (emmamglass/PATHGENN): Glycolysis / Gluconeogenesis
Organism: Corynebacterium argentoratense DSM 44202
26 reactions and 31 genes.
The model file names no subsystems; reactions are grouped by the subsystem or pathway that their identifiers have in BiGG, VMH, KEGG or MetaCyc, so a group may be only a fragment of its pathway.
Identifiers like caz:CARG_06765 are KEGG genes, often of other species, which seem to stand in for this genome's matching genes.

- beta-D-Glucose + ATP <=> ADP + H+ + beta-D-Glucose 6-phosphate in the cytosol. Glucokinase (EC 2.7.1.1, 2.7.1.2), encoded by caz:CARG_06765.
- D-glucose-6-phosphate <=> beta-D-Glucose 6-phosphate in the cytosol. Glucose-6-Phosphate Isomerase (EC 5.1.3.15, 5.3.1.9), encoded by caz:CARG_02745.
- beta-D-Glucose 6-phosphate <=> D-fructose-6-phosphate in the cytosol. Glucose-6-Phosphate Isomerase (EC 5.3.1.9), encoded by caz:CARG_02745.
- H2O + Glucose-1-phosphate => Phosphate + ALPHA-D-GLUCOSE in the cytosol. Alpha-D-Glucose-1-Phosphate Phosphohydrolase (EC 3.1.3.10), encoded by ngv:CDO52_24030.
- ALPHA-D-GLUCOSE + ATP <=> ADP + H+ + 6-O-phosphonato-alpha-D-glucopyranose in the cytosol. ATP:alpha-D-glucose 6-phosphotransferase (EC 2.7.1.1, 2.7.1.2), encoded by caz:CARG_06765.
- 6-O-phosphonato-alpha-D-glucopyranose <=> 6-O-phosphonato-beta-D-fructofuranose in the cytosol. RXN-6182 (EC 5.3.1.9), encoded by caz:CARG_02745.
- ATP + 6-O-phosphonato-beta-D-fructofuranose <=> ADP + H+ + 1,6-di-O-phosphonato-beta-D-fructofuranose in the cytosol. 6-phosphofructokinase (EC 2.7.1.11), encoded by caz:CARG_03975.
- H2O + 1,6-di-O-phosphonato-beta-D-fructofuranose <=> Phosphate + 6-O-phosphonato-beta-D-fructofuranose in the cytosol. D-fructose 1,6-diphosphatase (EC 3.1.3.11), encoded by caz:CARG_03495.
- 1,6-di-O-phosphonato-beta-D-fructofuranose <=> Glycerone-phosphate + Glyceraldehyde3-phosphate in the cytosol. 1,6-Diphosphofructose aldolase (EC 4.1.2.13), encoded by caz:CARG_08925.
- Glyceraldehyde3-phosphate <=> Glycerone-phosphate in the cytosol. Triosephosphate Isomerase (EC 5.3.1.1), encoded by caz:CARG_05120.
- NAD + Phosphate + Glyceraldehyde3-phosphate <=> 1,3-Bisphospho-D-glycerate + NADH + H+ in the cytosol. 3-phosphoglyceraldehyde dehydrogenase (EC 1.2.1.12, 1.2.1.59), encoded by caz:CARG_03050 or caz:CARG_05130.
- ATP + 3-Phosphoglycerate <=> ADP + 1,3-Bisphospho-D-glycerate in the cytosol. 3-PGK (EC 2.7.2.3), encoded by caz:CARG_05125 or dsd:GD606_04755.
- 3-Phosphoglycerate <=> 2-Phospho-D-glycerate in the cytosol. 2-Phospho-D-glycerate 2,3-phosphomutase (EC 5.4.2.1, 5.4.2.11, 5.4.2.12), encoded by dpd:Deipe_0815 or caz:CARG_00875.
- 2-Phospho-D-glycerate <=> H2O + Phosphoenolpyruvate in the cytosol. 14-3-2-protein (EC 4.2.1.11), encoded by caz:CARG_03360.
- ADP + Phosphoenolpyruvate + H+ <=> ATP + Pyruvate in the cytosol. ATP:pyruvate 2-O-phosphotransferase (EC 2.7.1.40), encoded by caz:CARG_06215.
- Pyruvate + TPP + H+ => CO2 + 2-Hydroxyethyl-ThPP in the cytosol. pyruvate dehydrogenase E1 component alpha subunit (EC 1.2.4.1, 2.2.1.6, 4.1.1.1), encoded by caz:CARG_04025 or caz:CARG_07035 or caz:CARG_04030.
- Lipoamide + 2-Hydroxyethyl-ThPP <=> TPP + S-Acetyldihydrolipoamide in the cytosol. 2-(alpha-Hydroxyethyl)thiamine diphosphate:lipoamide (EC 1.2.4.1), encoded by caz:CARG_07035.
- Acetyl-CoA + Dihydrolipoamide <=> S-Acetyldihydrolipoamide + CoA in the cytosol. DIHYDLIPACETRANS-RXN (EC 2.3.1.12), encoded by vmo:VMUT_1161.
- NAD + L-Lactate <=> NADH + Pyruvate + H+ in the cytosol. (S)-Lactate:NAD+ oxidoreductase (EC 1.1.1.27), encoded by caz:CARG_09325.
- Oxaloacetate + GTP <=> CO2 + GDP + Phosphoenolpyruvate in the cytosol. Gtp:Oxaloacetate Carboxy-Lyase (Adding Gtp;Phosphoenolpyruvate-Forming) (EC 4.1.1.32), encoded by caz:CARG_09150.
- ITP + Oxaloacetate => IDP + CO2 + Phosphoenolpyruvate in the cytosol. Itp:Oxaloacetate Carboxy-Lyase (Adding Itp; Phosphoenolpyruvate-Forming) (EC 4.1.1.32), encoded by caz:CARG_09150.
- Dihydrolipoamide-E + NAD <=> NADH + H+ + Enzyme N6-(lipoyl)lysine in the cytosol. Enzyme N6-(Dihydrolipoyl)Lysine:Nad+ Oxidoreductase; Dihydrolipoyl Dehydrogenase (EC 1.8.1.4), encoded by caz:CARG_00790 or aft:BBF96_05545 or ehr:EHR_12850 or dru:Desru_3401.
- Ethanol + NAD <=> NADH + H+ + Acetaldehyde in the cytosol. ALCOHOL-DEHYDROG-RXN (EC 1.1.1.1, 1.1.1.71), encoded by bul:BW21_1944 or lys:LBYS11_11750.
- ATP + CoA + Acetate => PPi + AMP + Acetyl-CoA + H+ in the cytosol. Acetyl-Coa Synthetase (EC 6.2.1.1), encoded by caz:CARG_08385.
- ATP + CoA + Acetate <=> ADP + Phosphate + Acetyl-CoA in the cytosol. Acetate--Coa Ligase (Adp-Forming) (EC 6.2.1.13), encoded by hbu:Hbut_1336.
- Glucose-1-phosphate <=> D-glucose-6-phosphate in the cytosol. Phosphoglucomutase (EC 5.4.2.2, 5.4.2.5), encoded by caz:CARG_08245 or salx:SALLE_v1c03860.